A KEGG organism pathway
Organism: Klebsiella quasipneumoniae (Prokaryotes > Bacteria > Enterobacteria > Klebsiella)
Projected from a reference pathway through KEGG orthologs, so not all of it need apply to this organism.

Reaction sequence 1
1. D-Fructose 6-phosphate => D-Glucosamine 6-phosphate. L-Glutamine + D-Fructose 6-phosphate <=> L-Glutamate + D-Glucosamine 6-phosphate (R00768, EC 2.6.1.16). Catalysed by glutamine---fructose-6-phosphate transaminase (isomerizing): AVR78_04510.
2. D-Glucosamine 6-phosphate => alpha-D-Glucosamine 1-phosphate. alpha-D-Glucosamine 1-phosphate <=> D-Glucosamine 6-phosphate (R02060, EC 5.4.2.10). Catalysed by phosphoglucosamine mutase: AVR78_01785.
3. alpha-D-Glucosamine 1-phosphate => N-Acetyl-alpha-D-glucosamine 1-phosphate. Acetyl-CoA + alpha-D-Glucosamine 1-phosphate <=> CoA + N-Acetyl-alpha-D-glucosamine 1-phosphate (R05332, EC 2.3.1.157). Catalysed by bifunctional UDP-N-acetylglucosamine pyrophosphorylase / glucosamine-1-phosphate N-acetyltransferase: AVR78_04515.
4. N-Acetyl-alpha-D-glucosamine 1-phosphate => UDP-N-acetyl-alpha-D-glucosamine. UTP + N-Acetyl-alpha-D-glucosamine 1-phosphate <=> Diphosphate + UDP-N-acetyl-alpha-D-glucosamine (R00416, EC 2.7.7.23). Catalysed by bifunctional UDP-N-acetylglucosamine pyrophosphorylase / glucosamine-1-phosphate N-acetyltransferase: AVR78_04515.
5. UDP-N-acetyl-alpha-D-glucosamine => UDP-N-acetyl-3-(1-carboxyvinyl)-D-glucosamine. Phosphoenolpyruvate + UDP-N-acetyl-alpha-D-glucosamine <=> UDP-N-acetyl-3-(1-carboxyvinyl)-D-glucosamine + Orthophosphate (R00660, EC 2.5.1.7). Catalysed by UDP-N-acetylglucosamine 1-carboxyvinyltransferase: AVR78_01850.
6. UDP-N-acetyl-3-(1-carboxyvinyl)-D-glucosamine => UDP-N-acetylmuramate. UDP-N-acetylmuramate + NAD+ <=> UDP-N-acetyl-3-(1-carboxyvinyl)-D-glucosamine + NADH + H+ (R03191, EC 1.3.1.98). Catalysed by UDP-N-acetylmuramate dehydrogenase: AVR78_05610. Alternatively: UDP-N-acetylmuramate + NADP+ <=> UDP-N-acetyl-3-(1-carboxyvinyl)-D-glucosamine + NADPH + H+ (R03192, EC 1.3.1.98). Catalysed by UDP-N-acetylmuramate dehydrogenase: AVR78_05610.

Reaction sequence 2
1. Sedoheptulose 7-phosphate <=> D-glycero-beta-D-manno-Heptose 7-phosphate (R05645, EC 5.3.1.28). Catalysed by D-sedoheptulose 7-phosphate isomerase: AVR78_09435.
2. D-glycero-beta-D-manno-Heptose 7-phosphate => D-glycero-beta-D-manno-Heptose 1,7-bisphosphate. ATP + D-glycero-beta-D-manno-Heptose 7-phosphate <=> ADP + D-glycero-beta-D-manno-Heptose 1,7-bisphosphate (R05646, EC 2.7.1.167). Catalysed by D-beta-D-heptose 7-phosphate kinase / D-beta-D-heptose 1-phosphate adenosyltransferase: AVR78_01140.
3. D-glycero-beta-D-manno-Heptose 1,7-bisphosphate => D-glycero-beta-D-manno-Heptose 1-phosphate. D-glycero-beta-D-manno-Heptose 1,7-bisphosphate + H2O <=> D-glycero-beta-D-manno-Heptose 1-phosphate + Orthophosphate (R05647, EC 3.1.3.82). Catalysed by D-glycero-D-manno-heptose 1,7-bisphosphate phosphatase: AVR78_09320.
4. D-glycero-beta-D-manno-Heptose 1-phosphate => ADP-D-glycero-beta-D-manno-heptose. ATP + D-glycero-beta-D-manno-Heptose 1-phosphate <=> Diphosphate + ADP-D-glycero-beta-D-manno-heptose (R05644, EC 2.7.7.70). Catalysed by D-beta-D-heptose 7-phosphate kinase / D-beta-D-heptose 1-phosphate adenosyltransferase: AVR78_01140.
5. ADP-D-glycero-beta-D-manno-heptose <=> ADP-L-glycero-beta-D-manno-heptose (R05176, EC 5.1.3.20). Catalysed by ADP-L-glycero-D-manno-heptose 6-epimerase: AVR78_03725.

Reaction sequence 3
1. D-Ribulose 5-phosphate => D-Arabinose 5-phosphate. D-Arabinose 5-phosphate <=> D-Ribulose 5-phosphate (R01530, EC 5.3.1.13). Catalysed by arabinose-5-phosphate isomerase: AVR78_01890.
2. D-Arabinose 5-phosphate => 3-Deoxy-D-manno-octulosonate 8-phosphate. 3-Deoxy-D-manno-octulosonate 8-phosphate + Orthophosphate <=> Phosphoenolpyruvate + D-Arabinose 5-phosphate + H2O (R03254, EC 2.5.1.55). Catalysed by 2-dehydro-3-deoxyphosphooctonate aldolase (KDO 8-P synthase): AVR78_20290.
3. 3-Deoxy-D-manno-octulosonate 8-phosphate => 3-Deoxy-D-manno-octulosonate. 3-Deoxy-D-manno-octulosonate 8-phosphate + H2O <=> 3-Deoxy-D-manno-octulosonate + Orthophosphate (R03350, EC 3.1.3.45). Catalysed by 3-deoxy-D-manno-octulosonate 8-phosphate phosphatase (KDO 8-P phosphatase): AVR78_01895.
4. 3-Deoxy-D-manno-octulosonate => CMP-3-deoxy-D-manno-octulosonate. CTP + 3-Deoxy-D-manno-octulosonate <=> Diphosphate + CMP-3-deoxy-D-manno-octulosonate (R03351, EC 2.7.7.38). Catalysed by 3-deoxy-manno-octulosonate cytidylyltransferase (CMP-KDO synthetase): AVR78_13550.

Reaction sequence 4
1. UDP-glucose => UDP-glucuronate. UDP-glucose + H2O + 2 NAD+ <=> UDP-glucuronate + 2 NADH + 2 H+ (R00286, EC 1.1.1.22). Catalysed by UDPglucose 6-dehydrogenase: AVR78_21710.
2. UDP-glucuronate => UDP-L-Ara4O. UDP-glucuronate + NAD+ <=> UDP-L-Ara4O + CO2 + NADH + H+ (R07658, EC 1.1.1.305). Catalysed by UDP-4-amino-4-deoxy-L-arabinose formyltransferase / UDP-glucuronic acid dehydrogenase (UDP-4-keto-hexauronic acid decarboxylating): AVR78_03065.
3. UDP-L-Ara4O => UDP-L-Ara4N. UDP-L-Ara4O + L-Glutamate <=> UDP-L-Ara4N + 2-Oxoglutarate (R07659, EC 2.6.1.87). Catalysed by UDP-4-amino-4-deoxy-L-arabinose-oxoglutarate aminotransferase: AVR78_03075.
4. UDP-L-Ara4N => UDP-L-Ara4FN. 10-Formyltetrahydrofolate + UDP-L-Ara4N <=> Tetrahydrofolate + UDP-L-Ara4FN (R07660, EC 2.1.2.13). Catalysed by UDP-4-amino-4-deoxy-L-arabinose formyltransferase / UDP-glucuronic acid dehydrogenase (UDP-4-keto-hexauronic acid decarboxylating): AVR78_03065.
5. UDP-L-Ara4FN => Undecaprenyl phosphate alpha-L-Ara4FN. UDP-L-Ara4FN + di-trans,poly-cis-Undecaprenyl phosphate <=> Undecaprenyl phosphate alpha-L-Ara4FN + UDP (R07661, EC 2.4.2.53). Catalysed by undecaprenyl-phosphate 4-deoxy-4-formamido-L-arabinose transferase: AVR78_03070.
6. Undecaprenyl phosphate alpha-L-Ara4FN => Undecaprenyl phosphate alpha-L-Ara4N. Undecaprenyl phosphate alpha-L-Ara4FN + H2O <=> Undecaprenyl phosphate alpha-L-Ara4N + Formate (R07662, EC 3.5.1.-). Catalysed by undecaprenyl phosphate-alpha-L-ara4FN deformylase: AVR78_03060.

Reaction sequence 5
1. D-Glucose 1-phosphate => dTDP-glucose. dTTP + D-Glucose 1-phosphate <=> Diphosphate + dTDP-glucose (R02328, EC 2.7.7.24). Catalysed by glucose-1-phosphate thymidylyltransferase: AVR78_05285, AVR78_21725.
2. dTDP-glucose => dTDP-4-oxo-6-deoxy-D-glucose. dTDP-glucose <=> dTDP-4-oxo-6-deoxy-D-glucose + H2O (R06513, EC 4.2.1.46). Catalysed by dTDP-glucose 4,6-dehydratase: AVR78_05280, AVR78_21730.
3. dTDP-4-oxo-6-deoxy-D-glucose <=> dTDP-4-dehydro-beta-L-rhamnose (R06514, EC 5.1.3.13). Catalysed by dTDP-4-dehydrorhamnose 3,5-epimerase: AVR78_21715.
4. dTDP-4-dehydro-beta-L-rhamnose => dTDP-L-rhamnose. dTDP-L-rhamnose + NADP+ <=> dTDP-4-dehydro-beta-L-rhamnose + NADPH + H+ (R02777, EC 1.1.1.133). Catalysed by dTDP-4-dehydrorhamnose reductase: AVR78_21720.

Reaction sequence 6
1. D-Glucose 1-phosphate => dTDP-glucose. Reaction R02328 (AVR78_05285, AVR78_21725), as in step 1 of reaction sequence 5.
2. dTDP-glucose => dTDP-4-oxo-6-deoxy-D-glucose. Reaction R06513 (AVR78_05280, AVR78_21730), as in step 2 of reaction sequence 5.
3. dTDP-4-oxo-6-deoxy-D-glucose => dTDP-4-amino-4,6-dideoxy-D-galactose. dTDP-4-amino-4,6-dideoxy-D-galactose + 2-Oxoglutarate <=> dTDP-4-oxo-6-deoxy-D-glucose + L-Glutamate (R04438, EC 2.6.1.59). Catalysed by dTDP-4-amino-4,6-dideoxygalactose transaminase: AVR78_05295.
4. dTDP-4-amino-4,6-dideoxy-D-galactose => dTDP-4-acetamido-4,6-dideoxy-alpha-D-galactose. Acetyl-CoA + dTDP-4-amino-4,6-dideoxy-D-galactose <=> CoA + dTDP-4-acetamido-4,6-dideoxy-alpha-D-galactose (R10142, EC 2.3.1.210). Catalysed by dTDP-4-amino-4,6-dideoxy-D-galactose acyltransferase: AVR78_05290.

Reaction sequence 7
1. alpha-D-Glucose => alpha-D-Glucose 6-phosphate. ATP + alpha-D-Glucose <=> ADP + alpha-D-Glucose 6-phosphate (R01786, EC 2.7.1.2). Catalysed by glucokinase: AVR78_23255.
2. alpha-D-Glucose 6-phosphate => D-Glucose 1-phosphate. D-Glucose 1-phosphate <=> alpha-D-Glucose 6-phosphate (R00959, EC 5.4.2.2). Catalysed by phosphoglucomutase: AVR78_12255.
3. D-Glucose 1-phosphate => UDP-glucose. UTP + D-Glucose 1-phosphate <=> Diphosphate + UDP-glucose (R00289, EC 2.7.7.9). Catalysed by UTP--glucose-1-phosphate uridylyltransferase: AVR78_20135, AVR78_21805.

Reaction sequence 8
1. D-Fructose 6-phosphate <=> D-Mannose 6-phosphate. D-Mannose 6-phosphate <=> D-Fructose 6-phosphate (R00772, EC 5.3.1.8). Catalysed by mannose-6-phosphate isomerase: AVR78_16670.
2. D-Mannose 6-phosphate <=> D-Mannose 1-phosphate (R01818, EC 5.4.2.8). Catalysed by phosphomannomutase: AVR78_21690, AVR78_21735.
3. D-Mannose 1-phosphate => GDP-mannose. GTP + D-Mannose 1-phosphate <=> Diphosphate + GDP-mannose (R00885, EC 2.7.7.13). Catalysed by mannose-1-phosphate guanylyltransferase: AVR78_21695, AVR78_21740.

Reaction sequence 9
1. alpha-D-Galactose => alpha-D-Galactose 1-phosphate. ATP + alpha-D-Galactose <=> ADP + alpha-D-Galactose 1-phosphate (R01092, EC 2.7.1.6). Catalysed by galactokinase: AVR78_12530.
2. alpha-D-Galactose 1-phosphate => UDP-alpha-D-galactose. UDP-glucose + alpha-D-Galactose 1-phosphate <=> D-Glucose 1-phosphate + UDP-alpha-D-galactose (R00955, EC 2.7.7.12). Catalysed by UDPglucose--hexose-1-phosphate uridylyltransferase: AVR78_12535.

Reaction sequence 10
1. UDP-N-acetyl-alpha-D-glucosamine <=> UDP-N-acetyl-D-mannosamine (R00420, EC 5.1.3.14). Catalysed by UDP-N-acetylglucosamine 2-epimerase (non-hydrolysing): AVR78_05270.
2. UDP-N-acetyl-D-mannosamine => UDP-N-acetyl-D-mannosaminouronate. UDP-N-acetyl-D-mannosamine + 2 NAD+ + H2O <=> UDP-N-acetyl-D-mannosaminouronate + 2 NADH + 2 H+ (R03317, EC 1.1.1.336). Catalysed by UDP-N-acetyl-D-mannosaminuronic acid dehydrogenase: AVR78_05275.

Reaction sequence 11 (genes listed for only part of it)
1. Sedoheptulose 7-phosphate <=> D-glycero-alpha-D-manno-Heptose 7-phosphate (R09769, EC 5.3.1.28). Catalysed by D-sedoheptulose 7-phosphate isomerase: AVR78_09435.
2. D-glycero-alpha-D-manno-Heptose 7-phosphate => D-glycero-alpha-D-manno-Heptose 1,7-bisphosphate. Reaction R09770. No gene is listed for this step.
3. D-glycero-alpha-D-manno-Heptose 1,7-bisphosphate => D-glycero-alpha-D-manno-Heptose 1-phosphate. D-glycero-alpha-D-manno-Heptose 1,7-bisphosphate + H2O <=> D-glycero-alpha-D-manno-Heptose 1-phosphate + Orthophosphate (R09771, EC 3.1.3.83). Catalysed by D-glycero-D-manno-heptose 1,7-bisphosphate phosphatase: AVR78_09320.
4. D-glycero-alpha-D-manno-Heptose 1-phosphate => GDP-D-glycero-alpha-D-manno-heptose. Reaction R09772. No gene is listed for this step.

Further reactions
  1,6-Anhydro-N-acetyl-beta-muramate => N-Acetylmuramic acid 6-phosphate. ATP + 1,6-Anhydro-N-acetyl-beta-muramate + H2O <=> ADP + N-Acetylmuramic acid 6-phosphate (R12755, EC 2.7.1.170). Catalysed by anhydro-N-acetylmuramic acid kinase: AVR78_18940.
  N-Acetyl-D-glucosamine => N-Acetyl-D-glucosamine 6-phosphate. ATP + N-Acetyl-D-glucosamine <=> ADP + N-Acetyl-D-glucosamine 6-phosphate (R01201, EC 2.7.1.59). Catalysed by N-acetylglucosamine kinase: AVR78_14640.
  UDP-glucuronate <=> UDP-D-galacturonate (R01385, EC 5.1.3.6). Catalysed by UDP-glucuronate 4-epimerase: AVR78_21700.
  UDP-glucose <=> UDP-alpha-D-galactose (R00291, EC 5.1.3.2). Catalysed by UDP-glucose 4-epimerase: AVR78_12540.
  D-Glucose 1-phosphate => ADP-glucose. ATP + D-Glucose 1-phosphate <=> Diphosphate + ADP-glucose (R00948, EC 2.7.7.27). Catalysed by glucose-1-phosphate adenylyltransferase: AVR78_02825.
  alpha-D-Glucose 6-phosphate <=> D-Fructose 6-phosphate (R13199, EC 5.3.1.9). Catalysed by glucose-6-phosphate isomerase: AVR78_05930.
  D-Fructose => D-Fructose 6-phosphate. ATP + D-Fructose <=> ADP + D-Fructose 6-phosphate (R00760, EC 2.7.1.4). Catalysed by fructokinase: AVR78_10045, AVR78_11100, AVR78_25205.

Name of this pathway: Biosynthesis of nucleotide sugars - Klebsiella quasipneumoniae
KEGG pathway kqu01250
Class: Pathway map

Modules complete in this genome
  CMP-KDO biosynthesis, ribulose-5P => CMP-KDO (M00063)
  ADP-LDmanHep biosynthesis, sedoheptulose-7P => ADP-LDmanHep (M00064)
  UDP-Glc biosynthesis, Glc => UDP-Glc (M00549)
  Und-P-alpha-L-Ara4N biosynthesis, UDP-Glc => UDP-L-Ara4FN => Und-P-alpha-L-Ara4N (M00761)
  UDP-Gal biosynthesis, Gal => UDP-Gal (M00554)
  dTDP-L-Rha biosynthesis, Glc-1P => dTDP-L-Rha (M00793)
  UDP-GlcNAc biosynthesis, prokaryotes, Fru-6P => UDP-GlcNAc (M00909)
  UDP-MurNAc biosynthesis, Fru-6P => UDP-MurNAc (M00995)
  UDP-GlcA/GalA biosynthesis, UDP-Glc => UDP-GlcA => UDP-GalA (M00999)
  UDP-ManNAcA biosynthesis, UDP-GlcNAc => UDP-ManNAcA (M01014)
  dTDP-D-Fuc4NAc biosynthesis, Glc-1P => dTDP-D-Fuc4NAc (M01025)
  GDP-Man biosynthesis, Fru-6P => GDP-Man (M01000)
